585528.6 (emmamglass/Gardnerella_Pangenome): Lysine biosynthesis
Organism: Gardnerella vaginalis ATCC 14018 = JCM 11026
3 reactions and 4 genes.
The model file names no subsystems; reactions are grouped by the subsystem or pathway that their identifiers have in BiGG, VMH, KEGG or MetaCyc, so a group may be only a fragment of its pathway.
Gene identifiers with a prefix, such as sanw:G7063_06460, appear to be sequence matches in KEGG and can belong to other species.

1. Udp-N-Acetylmuramoyl-L-Alanyl-D-Glutamate:(L)-Meso-2,6-Diaminoheptanedioate Gamma-Ligase (Adp-Forming) (rxn02011_c), EC 6.3.2.13
   meso-2,6-Diaminopimelate + ATP + UDP-N-acetylmuramoyl-L-alanyl-D-glutamate → UDP-N-acetylmuramoyl-L-alanyl-D-gamma-glutamyl-meso-2-6-diaminopimelate + ADP + Phosphate + H+  (cytosol)
   Genes: sanw:G7063_06460

2. UDP-N-acetylmuramoyl-L-alanyl-D-glutamyl-meso-2,6-diaminopimeloyl-D-alanyl-D-alanine synthetase (rxn13914_c), EC 6.3.2.10, 6.3.2.15
   Ala-Ala + ATP + UDP-N-acetylmuramoyl-L-alanyl-D-gamma-glutamyl-meso-2-6-diaminopimelate ⇌ UDP-N-acetylmuramoyl-L-alanyl-D-glutamyl-6-carboxy-L-lysyl-D-alanyl- D-alanine + ADP + Phosphate + H+  (cytosol)
   Genes: slac:SKTS_14590 or gvg:HMPREF0421_20470

3. N-Succinyl-LL-2,6-diaminoheptanedioate amidohydrolase (rxn01973_c), EC 3.5.1.18
   N-Succinyl-L-2,6-diaminopimelate + H2O ⇌ LL-2,6-Diaminopimelate + Succinate  (cytosol)
   Genes: sgo:SGO_0459

Genes: sanw:G7063_06460, sgo:SGO_0459, slac:SKTS_14590, gvg:HMPREF0421_20470